A KEGG organism pathway
Organism: Bacillus sp. PGP15 (Prokaryotes > Bacteria > Bacilli > Bacillus)
Genes are placed on KEGG's reference pathway by orthology. The organism may not use every step.
Only part of this genome's gene assignments is listed here.

Reactions:
  L-Methionine => S-Adenosyl-L-methionine. Orthophosphate + Diphosphate + S-Adenosyl-L-methionine <=> ATP + L-Methionine + H2O (R00177, EC 2.5.1.6). Catalysed by S-adenosylmethionine synthetase: metK (MU858_24275).

The pathway described above: Biosynthesis of various plant secondary metabolites - Bacillus sp. PGP15
KEGG pathway bapp00999
Class: Metabolism > Biosynthesis of other secondary metabolites
